# Cardiolipin Biosynthesis CL(i-15:0/i-22:0/23:0/25:0) (PW619543)

Organism: Bos taurus
Category: Metabolic
Propagated by homology from PW516058

## Description
Cardiolipin (CL) is an important component of the inner mitochondrial membrane where it constitutes about 20% of the total lipid composition. It is essential for the optimal function of numerous enzymes that are involved in mitochondrial energy metabolism (Wikipedia). Cardiolipin biosynthesis occurs mainly in the mitochondria, but there also exists an alternative synthesis route for CDP-diacylglycerol that takes place in the endoplasmic reticulum. This second route may supplement this pathway. All membrane-localized enzymes are coloured dark green in the image. First, dihydroxyacetone phosphate (or glycerone phosphate) from glycolysis is used by the cytosolic enzyme glycerol-3-phosphate dehydrogenase [NAD(+)] to synthesize sn-glycerol 3-phosphate. Second, the mitochondrial outer membrane enzyme glycerol-3-phosphate acyltransferase esterifies an acyl-group to the sn-1 position of sn-glycerol 3-phosphate to form 1-acyl-sn-glycerol 3-phosphate (lysophosphatidic acid or LPA). Third, the enzyme 1-acyl-sn-glycerol-3-phosphate acyltransferase converts LPA into phosphatidic acid (PA or 1,2-diacyl-sn-glycerol 3-phosphate) by esterifying an acyl-group to the sn-2 position of the glycerol backbone. PA is then transferred to the inner mitochondrial membrane to continue cardiolipin synthesis. Fourth, magnesium-dependent phosphatidate cytidylyltransferase catalyzes the conversion of PA into CDP-diacylglycerol. Fifth, CDP-diacylglycerol--glycerol-3-phosphate 3-phosphatidyltransferase synthesizes phosphatidylglycerophosphate (PGP). Sixth, phosphatidylglycerophosphatase and protein-tyrosine phosphatase dephosphorylates PGP to form phosphatidylglycerol (PG). Last, cardiolipin synthase catalyzes the synthesis of cardiolipin by transferring a phosphatidyl group from a second CDP-diacylglycerol to PG. It requires a divalent metal cation cofactor.

## Reactions among these elements
1. Dihydroxyacetone phosphate + NADH => Glycerol 3-phosphate + NAD; catalysed by Glycerol-3-phosphate dehydrogenase [NAD(+)], cytoplasmic (GPD1)
2. Isopentadecanoyl-CoA + Glycerol 3-phosphate => Coenzyme A + LysoPA(i-15:0/0:0); catalysed by Glycerol-3-phosphate acyltransferase

## Proteins
Glycerol-3-phosphate dehydrogenase [NAD(+)], cytoplasmic (GPD1, Q5EA88); Glycerol-3-phosphate dehydrogenase [NAD(+)], cytoplasmic (GPD1, Q2HJE6); Phosphatidate cytidylyltransferase 2 (CDS2, A0JNC1); CDP-diacylglycerol--glycerol-3-phosphate 3-phosphatidyltransferase, mitochondrial (PGS1, Q2KJ28); Glycerol-3-phosphate acyltransferase; 1-Acyl-sn-glycerol-3-phosphate acyltransferase epsilon; Phosphatidylglycerophosphatase and protein-tyrosine phosphatase 1; Cardiolipin synthase

## Genes in the diagram
GPAM, AGPAT4, PTPMT1, CRLS1

## Metabolites
CDP-DG(i-15:0/i-22:0); Coenzyme A; Cytidine monophosphate; Cytidine triphosphate; Dihydroxyacetone phosphate; Glycerol 3-phosphate; Hydrogen Ion; Isodocosanoyl-CoA; Isopentadecanoyl-CoA; LysoPA(i-15:0/0:0); NAD; NADH; PG(16:0/16:0); Phosphate; Pyrophosphate; Water